anteiso-branched-chain fatty acid biosynthesis in an organism or community that the file does not name
Subsystem of CH (cumbof/muODE), a genome-scale metabolic model of an organism or community that the file does not name. It holds 87 reactions and 11 genes.

- 2-Oxoglutarate + L-Leucine <=> L-Glutamate + 4MOP in the cytosol. L-Leucine:2-oxoglutarate aminotransferase (EC 2.6.1.42), no gene assigned. KEGG R01090; MetaNetX MNXR96229.
- 2-Oxoglutarate + L-Valine <=> L-Glutamate + 3-Methyl-2-oxobutanoate in the cytosol. L-Valine:2-oxoglutarate aminotransferase (EC 2.6.1.42), no gene assigned. KEGG R01214; MetaNetX MNXR96230.
- 2-Oxoglutarate + L-Isoleucine <=> L-Glutamate + 3MOP in the cytosol. L-Isoleucine:2-oxoglutarate aminotransferase (EC 2.6.1.42), no gene assigned. KEGG R02199; MetaNetX MNXR96228.
- H+ + NADH + (2E)-Dodecenoyl-[acp] => NAD + Dodecanoyl-ACP in the cytosol. Dodecanoyl-[acyl-carrier protein]:malonyl-CoA C-acyltransferase(decarboxylating, oxoacyl- and enoyl-reducing) (EC 1.3.1.9), encoded by CP036523_1_308 or CP036523_1_819. KEGG R04724; MetaNetX MNXR109080.
- H+ + Dodecanoyl-ACP + Malonyl-acyl-carrierprotein- => CO2 + 3-oxotetradecanoyl-acp + ACP in the cytosol. dodecanoyl-[acyl-carrier-protein]:malonyl-[acyl-carrier-protein] C-acyltransferase (decarboxylating) (EC 2.3.1.179, 2.3.1.41), encoded by CP036523_1_308 or CP036523_1_818 or CP036523_1_821 or CP036523_1_823. KEGG R04726; MetaNetX MNXR109082.
- NADP + HMA <=> H+ + NADPH + 3-oxotetradecanoyl-acp in the cytosol. (3R)-3-Hydroxytetradecanoyl-[acyl-carrier-protein]:NADP+ oxidoreductase (EC 2.3.1.85, 2.3.1.86), encoded by CP036523_1_308 or CP036523_1_778 or CP036523_1_821. KEGG R04566; MetaNetX MNXR94944.
- H2O + Dodecanoyl-ACP => H+ + ACP + ddca in the cytosol. Dodecanoyl-[acyl-carrier-protein] hydrolase (EC 3.1.2.21), encoded by CP036523_1_2032 or CP036523_1_2107 or CP036523_1_2140 or CP036523_1_921. KEGG R04014; MetaNetX MNXR108591.
- (R)-3-Hydroxybutanoyl-[acyl-carrier protein] => H2O + But-2-enoyl-[acyl-carrier protein] in the cytosol. (3R)-3-Hydroxybutanoyl-[acyl-carrier-protein] hydro-lyase (EC 4.2.1.59), encoded by CP036523_1_255. KEGG R04428; MetaNetX MNXR94886.
- H+ + NADH + But-2-enoyl-[acyl-carrier protein] => NAD + Butyryl-ACP in the cytosol. Butyryl-[acyl-carrier protein]:malonyl-CoA C-acyltransferase(decarboxylating, oxoacyl- and enoyl-reducing) (EC 1.3.1.9), encoded by CP036523_1_308 or CP036523_1_819. KEGG R04429; MetaNetX MNXR108883.
- H+ + Butyryl-ACP + Malonyl-acyl-carrierprotein- => CO2 + 3-Oxohexanoyl-[acp] + ACP in the cytosol. butyryl-[acyl-carrier protein]:malonyl-[acyl-carrier-protein] C-acyltransferase (decarboxylating) (EC 2.3.1.179, 2.3.1.41), encoded by CP036523_1_308 or CP036523_1_818 or CP036523_1_821 or CP036523_1_823. KEGG R04952; MetaNetX MNXR109245.
- NADP + D-3-Hydroxyhexanoyl-[acp] <=> H+ + NADPH + 3-Oxohexanoyl-[acp] in the cytosol. (3R)-3-Hydroxyhexanoyl-[acyl-carrier-protein]:NADP+ oxidoreductase (EC 2.3.1.85, 2.3.1.86), encoded by CP036523_1_308 or CP036523_1_778 or CP036523_1_821. KEGG R04953; MetaNetX MNXR94952.
- H+ + NADPH + But-2-enoyl-[acyl-carrier protein] => NADP + Butyryl-ACP in the cytosol. Butyryl-[acyl-carrier protein]:malonyl-CoA C-acyltransferase(decarboxylating, oxoacyl- and enoyl-reducing and thioester-hydrolysing) (EC 1.3.1.10, 1.3.1.104, 1.3.1.39), encoded by CP036523_1_819. KEGG R04430; MetaNetX MNXR108884.
- (R)-3-Hydroxyacyl-[acyl-carrier protein] <=> H2O + But-2-enoyl-[acyl-carrier protein] in the cytosol. 3-hydroxyacyl-[acyl-carrier-protein] dehydratase (n-C4:0) (EC 4.2.1.59), encoded by CP036523_1_255.
- D-3-Hydroxyhexanoyl-[acp] <=> H2O + (2E)-Hexenoyl-[acp] in the cytosol. (3R)-3-Hydroxybutanoyl-[acyl-carrier-protein] hydro-lyase (EC 2.3.1.85, 2.3.1.86), encoded by CP036523_1_255 or CP036523_1_308 or CP036523_1_821. KEGG R04954; MetaNetX MNXR94887.
- H+ + NADH + (2E)-Hexenoyl-[acp] => NAD + Hexanoyl-ACP in the cytosol. Hexanoyl-[acyl-carrier protein]:malonyl-CoA C-acyltransferase(decarboxylating, oxoacyl- and enoyl-reducing) (EC 1.3.1.9), encoded by CP036523_1_308 or CP036523_1_819. KEGG R04955; MetaNetX MNXR109246.
- H+ + Hexanoyl-ACP + Malonyl-acyl-carrierprotein- => CO2 + 3-oxooctanoyl-acp + ACP in the cytosol. hexanoyl-[acyl-carrier protein]:malonyl-[acyl-carrier-protein] C-acyltransferase (decarboxylating) (EC 2.3.1.179, 2.3.1.41), encoded by CP036523_1_308 or CP036523_1_818 or CP036523_1_821 or CP036523_1_823. KEGG R04957; MetaNetX MNXR109248.
- NADP + (R)-3-Hydroxyoctanoyl-[acyl-carrier protein] <=> H+ + NADPH + 3-oxooctanoyl-acp in the cytosol. (3R)-3-Hydroxyoctanoyl-[acyl-carrier-protein]:NADP+ oxidoreductase (EC 2.3.1.85, 2.3.1.86), encoded by CP036523_1_308 or CP036523_1_778 or CP036523_1_821. KEGG R04536; MetaNetX MNXR94953.
- H+ + NADPH + (2E)-Hexenoyl-[acp] => NADP + Hexanoyl-ACP in the cytosol. Hexanoyl-[acyl-carrier protein]:oxoacyl- and enoyl-reducing and thioester-hydrolysing) (EC 2.3.1.85, 2.3.1.86), encoded by CP036523_1_308 or CP036523_1_819. KEGG R04956; MetaNetX MNXR109247.
- R-3-hydroxypalmitoyl-acyl-carrierprotein- <=> H2O + (2E)-Hexadecenoyl-[acp] in the cytosol. (3R)-3-Hydroxypalmitoyl-[acyl-carrier-protein] hydro-lyase (EC 2.3.1.85, 2.3.1.86), encoded by CP036523_1_255 or CP036523_1_308 or CP036523_1_821. KEGG R04544; MetaNetX MNXR94881.
- H+ + NADH + (2E)-Hexadecenoyl-[acp] => NAD + hexadecanoyl-acp in the cytosol. Hexadecanoyl-[acyl-carrier protein]:malonyl-CoA C-acyltransferase(decarboxylating, oxoacyl- and enoyl-reducing) (EC 1.3.1.9), encoded by CP036523_1_308 or CP036523_1_819. KEGG R04969; MetaNetX MNXR109258.
- H+ + NADPH + (2E)-Hexadecenoyl-[acp] => NADP + hexadecanoyl-acp in the cytosol. Hexadecanoyl-[acyl-carrier protein:malonyl-CoA C-acyltransferase(decarboxylating, oxoacyl- and enoyl-reducing and thioester-hydrolysing) (EC 2.3.1.85, 2.3.1.86), encoded by CP036523_1_308 or CP036523_1_819. KEGG R04970; MetaNetX MNXR109259.
- H+ + NADH + (2E)-Hexadecenoyl-[acp] => NAD + Palmitoyl-ACP in the cytosol. trans hexadecenoyl-[acp] reductase (EC 1.3.1.9), encoded by CP036523_1_819.
- H+ + NADPH + (2E)-Hexadecenoyl-[acp] <=> NADP + Palmitoyl-ACP in the cytosol. trans hexadecenoyl-[acp] reductase (NADPH, B-specific) (EC 1.3.1.10, 1.3.1.104, 1.3.1.39), encoded by CP036523_1_819.
- (R)-3-Hydroxyoctanoyl-[acyl-carrier protein] => H2O + (2E)-Octenoyl-[acp] in the cytosol. (3R)-3-Hydroxybutanoyl-[acyl-carrier-protein] hydro-lyase (EC 2.3.1.85, 2.3.1.86), encoded by CP036523_1_255 or CP036523_1_308 or CP036523_1_821. KEGG R04537; MetaNetX MNXR94888.
- H+ + NADH + (2E)-Octenoyl-[acp] => NAD + Octanoyl-ACP in the cytosol. Octanoyl-[acyl-carrier protein]:malonyl-CoA C-acyltransferase(decarboxylating, oxoacyl- and enoyl-reducing) (EC 1.3.1.9), encoded by CP036523_1_308 or CP036523_1_819. KEGG R04958; MetaNetX MNXR109249.
- H+ + Octanoyl-ACP + Malonyl-acyl-carrierprotein- => CO2 + 3-oxodecanoyl-acp + ACP in the cytosol. Octanoyl-[acyl-carrier protein]:malonyl-[acyl-carrier-protein] C-acyltransferase (decarboxylating) (EC 2.3.1.179, 2.3.1.41), encoded by CP036523_1_308 or CP036523_1_818 or CP036523_1_821 or CP036523_1_823. KEGG R04960; MetaNetX MNXR109251.
- H+ + NADPH + 3-oxodecanoyl-acp => NADP + (R)-3-Hydroxydecanoyl-[acyl-carrier protein] in the cytosol. (3R)-3-Hydroxydecanoyl-[acyl-carrier-protein]:NADP+ oxidoreductase (EC 2.3.1.85, 2.3.1.86), encoded by CP036523_1_308 or CP036523_1_778 or CP036523_1_821. KEGG R04534; MetaNetX MNXR94941.
- (R)-3-Hydroxydecanoyl-[acyl-carrier protein] <=> H2O + (2E)-Decenoyl-[acp] in the cytosol. (3R)-3-Hydroxybutanoyl-[acyl-carrier-protein] hydro-lyase (EC 2.3.1.85, 2.3.1.86), encoded by CP036523_1_255 or CP036523_1_308 or CP036523_1_821. KEGG R04535; MetaNetX MNXR94876.
- H+ + NADH + (2E)-Decenoyl-[acp] => NAD + Decanoyl-ACP in the cytosol. Decanoyl-[acyl-carrier protein]:malonyl-CoA C-acyltransferase(decarboxylating, oxoacyl- and enoyl-reducing) (EC 1.3.1.9), encoded by CP036523_1_308 or CP036523_1_819. KEGG R04961; MetaNetX MNXR109252.
- H+ + Decanoyl-ACP + Malonyl-acyl-carrierprotein- => CO2 + 3-oxododecanoyl-acp + ACP in the cytosol. Decanoyl-[acyl-carrier protein]:malonyl-[acyl-carrier-protein] C-acyltransferase (decarboxylating) (EC 2.3.1.179, 2.3.1.41), encoded by CP036523_1_308 or CP036523_1_818 or CP036523_1_821 or CP036523_1_823. KEGG R04963; MetaNetX MNXR109254.
- NADP + D-3-Hydroxydodecanoyl-[acp] <=> H+ + NADPH + 3-oxododecanoyl-acp in the cytosol. (3R)-3-Hydroxydodecanoyl-[acyl-carrier-protein]:NADP+ oxidoreductase (EC 2.3.1.85, 2.3.1.86), encoded by CP036523_1_308 or CP036523_1_778 or CP036523_1_821. KEGG R04964; MetaNetX MNXR94942.
- H2O + Decanoyl-ACP => H+ + ACP + Decanoate in the cytosol. fatty-acyl-ACP hydrolase (EC 3.1.2.14), no gene assigned. KEGG R08158; MetaNetX MNXR111735.
- H+ + NADPH + (2E)-Decenoyl-[acp] => NADP + Decanoyl-ACP in the cytosol. Decanoyl-[acyl-carrier protein]:malonyl-CoA C-acyltransferase(decarboxylating, oxoacyl- and enoyl-reducing and thioester-hydrolysing) (EC 2.3.1.85, 2.3.1.86), encoded by CP036523_1_308 or CP036523_1_819. KEGG R04962; MetaNetX MNXR109253.
- H2O + Octanoyl-ACP => H+ + ACP + octanoate in the cytosol. fatty-acyl-ACP hydrolase (EC 3.1.2.14), no gene assigned. KEGG R08157; MetaNetX MNXR111734.
- H+ + NADPH + (2E)-Octenoyl-[acp] => NADP + Octanoyl-ACP in the cytosol. Octanoyl-[acyl-carrier protein]:malonyl-CoA C-acyltransferase(decarboxylating, oxoacyl- and enoyl-reducing and thioester-hydrolysing) (EC 2.3.1.85, 2.3.1.86), encoded by CP036523_1_308 or CP036523_1_819. KEGG R04959; MetaNetX MNXR109250.
- HMA <=> H2O + (2E)-Tetradecenoyl-[acp] in the cytosol. (3R)-3-Hydroxypalmitoyl-[acyl-carrier-protein] hydro-lyase (EC 2.3.1.85, 2.3.1.86), encoded by CP036523_1_255 or CP036523_1_308 or CP036523_1_821. KEGG R04568; MetaNetX MNXR94879.
- H+ + NADH + (2E)-Tetradecenoyl-[acp] => NAD + Myristoyl-ACP in the cytosol. Tetradecanoyl-[acyl-carrier protein]:malonyl-CoA C-acyltransferase(decarboxylating, oxoacyl- and enoyl-reducing) (EC 1.3.1.9), encoded by CP036523_1_308 or CP036523_1_819. KEGG R04966; MetaNetX MNXR109255.
- H+ + Myristoyl-ACP + Malonyl-acyl-carrierprotein- => CO2 + 3-oxohexadecanoyl-acp + ACP in the cytosol. Tetradecanoyl-[acyl-carrier protein]:malonyl-[acyl-carrier-protein] C-acyltransferase (decarboxylating) (EC 2.3.1.179, 2.3.1.41), encoded by CP036523_1_308 or CP036523_1_818 or CP036523_1_821 or CP036523_1_823. KEGG R04968; MetaNetX MNXR109257.
- NADP + R-3-hydroxypalmitoyl-acyl-carrierprotein- <=> H+ + NADPH + 3-oxohexadecanoyl-acp in the cytosol. (3R)-3-Hydroxypalmitoyl-[acyl-carrier-protein]:NADP+ oxidoreductase (EC 2.3.1.85, 2.3.1.86), encoded by CP036523_1_308 or CP036523_1_778 or CP036523_1_821. KEGG R04543; MetaNetX MNXR94946.
- H2O + Myristoyl-ACP => H+ + ACP + Myristic acid in the cytosol. fatty-acyl-ACP hydrolase (EC 3.1.2.14), no gene assigned. KEGG R08159; MetaNetX MNXR111736.
- H+ + NADPH + (2E)-Tetradecenoyl-[acp] => NADP + Myristoyl-ACP in the cytosol. Tetradecanoyl-[acyl-carrier protein]:malonyl-CoA C-acyltransferase(decarboxylating, oxoacyl- and enoyl-reducing and thioester-hydrolysing) (EC 2.3.1.85, 2.3.1.86), encoded by CP036523_1_308 or CP036523_1_819. KEGG R04967; MetaNetX MNXR109256.
- NADP + (R)-3-Hydroxybutanoyl-[acyl-carrier protein] <=> H+ + NADPH + Acetoacetyl-ACP in the cytosol. (3R)-3-Hydroxybutanoyl-[acyl-carrier protein]:NADP+ oxidoreductase (EC 2.3.1.85, 2.3.1.86), encoded by CP036523_1_308 or CP036523_1_778 or CP036523_1_821. KEGG R04533; MetaNetX MNXR94951.
- H+ + Malonyl-acyl-carrierprotein- + Acetyl-ACP => CO2 + Acetoacetyl-ACP + ACP in the cytosol. Acyl-[acyl-carrier-protein]:malonyl-[acyl-carrier-protein] C-acyltransferase (decarboxylating) (EC 2.3.1.179, 2.3.1.41), encoded by CP036523_1_308 or CP036523_1_818 or CP036523_1_821 or CP036523_1_823. KEGG R04355; MetaNetX MNXR100912.
- H+ + NADPH + (2E)-Dodecenoyl-[acp] => NADP + Dodecanoyl-ACP in the cytosol. Dodecanoyl-[acyl-carrier protein]: malonyl-CoA C-acyltransferase(decarboxylating, oxoacyl- and enoyl-reducing and thioester-hydrolysing) (EC 2.3.1.85, 2.3.1.86), encoded by CP036523_1_308 or CP036523_1_819. KEGG R04725; MetaNetX MNXR109081.
- H+ + NADPH + 4-methyl-3-oxo-hexanoyl-ACP <=> NADP + 4-methyl-3-hydroxy-hexanoyl-ACP in the cytosol. 4-methyl-3-oxo-hexanoyl-ACP:NADP+ oxidoreductase (EC 1.1.1.100), encoded by CP036523_1_778.
- H+ + NADPH + 6-methyl-3-oxo-octanoyl-ACP <=> NADP + 6-methyl-3-hydroxy-octanoyl-ACP in the cytosol. 6-methyl-3-oxo-octanoyl-ACP:NADP+ oxidoreductase (EC 1.1.1.100), encoded by CP036523_1_778.
- H+ + NADPH + 8-methyl-3-oxo-decanoyl-ACP <=> NADP + 8-methyl-3-hydroxy-decanoyl-ACP in the cytosol. 8-methyl-3-oxo-decanoyl-ACP:NADP+ oxidoreductase (EC 1.1.1.100), encoded by CP036523_1_778.
- H+ + NADPH + 10-methyl-3-oxo-dodecanoyl-ACP <=> NADP + 10-methyl-3-hydroxy-dodecanoyl-ACP in the cytosol. 10-methyl-3-oxo-dodecanoyl-ACP:NADP+ oxidoreductase (EC 1.1.1.100), encoded by CP036523_1_778.
- H+ + NADPH + 12-methyl-3-oxo-tetra-decanoyl-ACP <=> NADP + 12-methyl-3-hydroxy-tetra-decanoyl-ACP in the cytosol. 12-methyl-3-oxo-tetra-decanoyl-ACP:NADP+ oxidoreductase (EC 1.1.1.100), encoded by CP036523_1_778.
- H+ + NADPH + 14-methyl-3-oxo-hexa-decanoyl-ACP <=> NADP + 14-methyl-3-hydroxy-hexa-decanoyl-ACP in the cytosol. 14-methyl-3-oxo-hexa-decanoyl-ACP:NADP+ oxidoreductase (EC 1.1.1.100), encoded by CP036523_1_778.
- H+ + NADPH + 5-methyl-3-oxo-hexanoyl-ACP <=> NADP + 5-methyl-3-hydroxy-hexanoyl-ACP in the cytosol. 5-methyl-3-oxo-hexanoyl-ACP:NADP+ oxidoreductase (EC 1.1.1.100), encoded by CP036523_1_778.
- H+ + NADPH + 7-methyl-3-oxo-octanoyl-ACP <=> NADP + 7-methyl-3-hydroxy-octanoyl-ACP in the cytosol. 7-methyl-3-oxo-octanoyl-ACP:NADP+ oxidoreductase (EC 1.1.1.100), encoded by CP036523_1_778.
- H+ + NADPH + 9-methyl-3-oxo-decanoyl-ACP <=> NADP + 9-methyl-3-hydroxy-decanoyl-ACP in the cytosol. 9-methyl-3-oxo-decanoyl-ACP:NADP+ oxidoreductase (EC 1.1.1.100), encoded by CP036523_1_778.
- H+ + NADPH + 11-methyl-3-oxo-dodecanoyl-ACP <=> NADP + 11-methyl-3-hydroxy-dodecanoyl-ACP in the cytosol. 11-methyl-3-oxo-dodecanoyl-ACP:NADP+ oxidoreductase (EC 1.1.1.100), encoded by CP036523_1_778.
- H+ + NADPH + 13-methyl-3-oxo-tetra-decanoyl-ACP <=> NADP + 13-methyl-3-hydroxy-tetra-decanoyl-ACP in the cytosol. 13-methyl-3-oxo-tetra-decanoyl-ACP:NADP+ oxidoreductase (EC 1.1.1.100), encoded by CP036523_1_778.
- H+ + NADPH + 15-methyl-3-oxo-hexa-decanoyl-ACP <=> NADP + 15-methyl-3-hydroxy-hexa-decanoyl-ACP in the cytosol. 15-methyl-3-oxo-hexa-decanoyl-ACP:NADP+ oxidoreductase (EC 1.1.1.100), encoded by CP036523_1_778.
- H+ + NADPH + 4-methyl-3-oxo-pentanoyl-ACP <=> NADP + 4-methyl-3-hydroxy-pentanoyl-ACP in the cytosol. 4-methyl-3-oxo-pentanoyl-ACP:NADP+ oxidoreductase (EC 1.1.1.100), encoded by CP036523_1_778.
- H+ + NADPH + 6-methyl-3-oxo-heptanoyl-ACP <=> NADP + 6-methyl-3-hydroxy-heptanoyl-ACP in the cytosol. 6-methyl-3-oxo-heptanoyl-ACP:NADP+ oxidoreductase (EC 1.1.1.100), encoded by CP036523_1_778.
- H+ + NADPH + 8-methyl-3-oxo-nonanoyl-ACP <=> NADP + 8-methyl-3-hydroxy-nonanoyl-ACP in the cytosol. 8-methyl-3-oxo-nonanoyl-ACP:NADP+ oxidoreductase (EC 1.1.1.100), encoded by CP036523_1_778.
- H+ + NADPH + 10-methyl-3-oxo-undecanoyl-ACP <=> NADP + 10-methyl-3-hydroxy-undecanoyl-ACP in the cytosol. 10-methyl-3-oxo-undecanoyl-ACP:NADP+ oxidoreductase (EC 1.1.1.100), encoded by CP036523_1_778.
- H+ + NADPH + 12-methyl-3-oxo-tridecanoyl-ACP <=> NADP + 12-methyl-3-hydroxy-tridecanoyl-ACP in the cytosol. 12-methyl-3-oxo-tridecanoyl-ACP:NADP+ oxidoreductase (EC 1.1.1.100), encoded by CP036523_1_778.
- H+ + NADPH + 14-methyl-3-oxo-pentadecanoyl-ACP <=> NADP + 14-methyl-3-hydroxy-pentadecanoyl-ACP in the cytosol. 14-methyl-3-oxo-pentadecanoyl-ACP:NADP+ oxidoreductase (EC 1.1.1.100), encoded by CP036523_1_778.
- H+ + NADPH + 3-Oxooctodecanoyl-ACP <=> NADP + 3-Hydroxyoctodecanoyl-ACP in the cytosol. 3-Hydroxyoctodecanoyl-ACP:NADP+ oxidoreductase (EC 1.1.1.100), encoded by CP036523_1_778.
- H+ + NADH + trans-2,3-Dehydroacyl-[acyl-carrier protein] => NAD + Acyl-[acyl-carrier protein] in the cytosol. acyl-[acyl-carrier-protein]:NAD+ oxidoreductase (EC 1.3.1.9), encoded by CP036523_1_819. KEGG R01403; MetaNetX MNXR106970.
- H+ + NADPH + trans-2,3-Dehydroacyl-[acyl-carrier protein] => NADP + Acyl-[acyl-carrier protein] in the cytosol. Acyl-[acyl-carrier protein]:NADP+ oxidoreductase (A-specific) (EC 1.3.1.10, 1.3.1.104, 1.3.1.39), encoded by CP036523_1_819. KEGG R01404; MetaNetX MNXR106971.
- R-3-hydroxypalmitoyl-acyl-carrierprotein- <=> H2O + 2-Hexadecenoyl-[acyl-carrier protein] in the cytosol. (3R)-3-Hydroxypalmitoyl-[acyl-carrier protein] hydro-lyase (EC 4.2.1.59), encoded by CP036523_1_255.
- H+ + NADH + (2E)-Octadecenoyl-[acp] => NAD + Stearoyl-[acyl-carrier protein] in the cytosol. rxn07579 (EC 1.3.1.9), encoded by CP036523_1_819. KEGG R07765; MetaNetX MNXR111353.
- H2O + Stearoyl-[acyl-carrier protein] => H+ + ACP + ocdca in the cytosol. RXN-9548 (EC 3.1.2.14), no gene assigned.
- H+ + NADPH + 3-oxo-cis-dodec-5-enoyl-[acyl-carrier protein] <=> NADP + (R)-3-hydroxy-cis-dodec-5-enoyl-[acyl-carrier protein] in the cytosol. 3-oxoacyl-[acyl-carrier-protein] reductase (n-C12:1) (EC 1.1.1.100), encoded by CP036523_1_778.
- (R)-3-hydroxy-cis-dodec-5-enoyl-[acyl-carrier protein] => H2O + trans-3-cis-5-dodecenoyl-[acyl-carrier protein] in the cytosol. 3-hydroxyacyl-[acyl-carrier-protein] dehydratase (n-C12:1) (EC 4.2.1.59), encoded by CP036523_1_255.
- H+ + NADH + trans-3-cis-5-dodecenoyl-[acyl-carrier protein] <=> NAD + cis-dodec-5-enoyl-[acyl-carrier protein] in the cytosol. enoyl-[acyl-carrier-protein] reductase (NADH) (n-C12:1) (EC 1.3.1.9), encoded by CP036523_1_819.
- H+ + NADPH + trans-3-cis-5-dodecenoyl-[acyl-carrier protein] <=> NADP + cis-dodec-5-enoyl-[acyl-carrier protein] in the cytosol. enoyl-[acyl-carrier-protein] reductase (NADPH) (n-C12:1) (EC 1.3.1.10, 1.3.1.104, 1.3.1.39), encoded by CP036523_1_819.
- H+ + NADPH + 3-oxo-cis-myristol-7-eoyl-[acyl-carrier protein] <=> NADP + (R)-3-hydroxy-cis-myristol-7-eoyl-[acyl-carrier protein] in the cytosol. 3-oxoacyl-[acyl-carrier-protein] reductase (n-C14:1) (EC 1.1.1.100), encoded by CP036523_1_778.
- (R)-3-hydroxy-cis-myristol-7-eoyl-[acyl-carrier protein] => H2O + trans-3-cis-7-myristoleoyl-[acyl-carrier protein] in the cytosol. 3-hydroxyacyl-[acyl-carrier-protein] dehydratase (n-C14:1) (EC 4.2.1.59), encoded by CP036523_1_255.
- H+ + NADH + trans-3-cis-7-myristoleoyl-[acyl-carrier protein] <=> NAD + Tetradecenoyl-ACP in the cytosol. enoyl-[acyl-carrier-protein] reductase (NADH) (n-C14:1) (EC 1.3.1.9), encoded by CP036523_1_819.
- H+ + NADPH + trans-3-cis-7-myristoleoyl-[acyl-carrier protein] <=> NADP + Tetradecenoyl-ACP in the cytosol. enoyl-[acyl-carrier-protein] reductase (NADPH) (n-C14:1) (EC 1.3.1.10, 1.3.1.104, 1.3.1.39), encoded by CP036523_1_819.
- H+ + NADPH + 3-oxo-cis-palm-9-eoyl-[acyl-carrier protein] <=> NADP + (R)-3-hydroxy-cis-palm-9-eoyl-[acyl-carrier protein] in the cytosol. 3-oxoacyl-[acyl-carrier-protein] reductase (n-C16:1) (EC 1.1.1.100), encoded by CP036523_1_778.
- (R)-3-hydroxy-cis-palm-9-eoyl-[acyl-carrier protein] => H2O + trans-3-cis-9-palmitoleoyl-[acyl-carrier protein] in the cytosol. 3-hydroxyacyl-[acyl-carrier-protein] dehydratase (n-C16:1) (EC 4.2.1.59), encoded by CP036523_1_255.
- H+ + NADH + trans-3-cis-9-palmitoleoyl-[acyl-carrier protein] <=> NAD + Hexadecenoyl-ACP in the cytosol. enoyl-[acyl-carrier-protein] reductase (NADH) (n-C16:1) (EC 1.3.1.9), encoded by CP036523_1_819.
- H+ + NADPH + trans-3-cis-9-palmitoleoyl-[acyl-carrier protein] <=> NADP + Hexadecenoyl-ACP in the cytosol. enoyl-[acyl-carrier-protein] reductase (NADPH) (n-C16:1) (EC 1.3.1.10, 1.3.1.104, 1.3.1.39), encoded by CP036523_1_819.
- H+ + NADPH + 3-Oxooctadecanoyl-[acyl-carrier protein] <=> NADP + R-3-Hydroxyoctadecanoyl-acyl-carrierprotein- in the cytosol. 3-oxoacyl-[acyl-carrier-protein] reductase (n-C18:0) (EC 1.1.1.100), encoded by CP036523_1_778.
- R-3-Hydroxyoctadecanoyl-acyl-carrierprotein- => H2O + trans-octadec-2-enoyl-[acyl-carrier protein] in the cytosol. 3-hydroxyacyl-[acyl-carrier-protein] dehydratase (n-C18:0) (EC 4.2.1.59), encoded by CP036523_1_255. KEGG R07764; MetaNetX MNXR94883.
- H+ + NADPH + 3-oxo-cis-vacc-11-enoyl-[acyl-carrier protein] <=> NADP + (R)-3-hydroxy-cis-vacc-11-enoyl-[acyl-carrier protein] in the cytosol. 3-oxoacyl-[acyl-carrier-protein] reductase (n-C18:1) (EC 1.1.1.100), encoded by CP036523_1_778.
- (R)-3-hydroxy-cis-vacc-11-enoyl-[acyl-carrier protein] => H2O + trans-3-cis-11-vacceoyl-[acyl-carrier protein] in the cytosol. 3-hydroxyacyl-[acyl-carrier-protein] dehydratase (n-C18:1) (EC 4.2.1.59), encoded by CP036523_1_255.
- H+ + NADH + trans-3-cis-11-vacceoyl-[acyl-carrier protein] <=> NAD + Octadecenoyl-ACP in the cytosol. enoyl-[acyl-carrier-protein] reductase (NADH) (n-C18:1) (EC 1.3.1.9), encoded by CP036523_1_819.
- H+ + NADPH + trans-3-cis-11-vacceoyl-[acyl-carrier protein] <=> NADP + Octadecenoyl-ACP in the cytosol. enoyl-[acyl-carrier-protein] reductase (NADPH) (n-C18:1) (EC 1.3.1.10, 1.3.1.104, 1.3.1.39), encoded by CP036523_1_819.
- H2O + Octadecanoyl-ACP => H+ + ACP + ocdca in the cytosol. fatty-acyl-ACP hydrolase (EC 3.1.2.14), no gene assigned.

Genes: CP036523_1_308, CP036523_1_819, CP036523_1_255, CP036523_1_821, CP036523_1_778, CP036523_1_818, CP036523_1_823, CP036523_1_2032, CP036523_1_2107, CP036523_1_2140, CP036523_1_921